A KEGG organism pathway
Organism: Helicobacter pylori oki112 (Prokaryotes > Bacteria > Campylobacterota > Helicobacter)
Genes are placed on KEGG's reference pathway by orthology. The organism may not use every step.

## Reaction sequence 1
1) D-Fructose 6-phosphate + D-Glyceraldehyde 3-phosphate <=> D-Erythrose 4-phosphate + D-Xylulose 5-phosphate (R01067, EC 2.2.1.1). Catalysed by transketolase: HPOKI112_02085.
2) D-Erythrose 4-phosphate + D-Fructose 6-phosphate <=> Sedoheptulose 7-phosphate + D-Glyceraldehyde 3-phosphate. Sedoheptulose 7-phosphate + D-Glyceraldehyde 3-phosphate <=> D-Erythrose 4-phosphate + D-Fructose 6-phosphate (R08575, EC 2.2.1.2). Catalysed by transaldolase: HPOKI112_07575.
3) Sedoheptulose 7-phosphate + D-Glyceraldehyde 3-phosphate <=> D-Ribose 5-phosphate + D-Xylulose 5-phosphate (R01641, EC 2.2.1.1). Catalysed by transketolase: HPOKI112_02085.
4) D-Xylulose 5-phosphate <=> D-Ribulose 5-phosphate. D-Ribulose 5-phosphate <=> D-Xylulose 5-phosphate (R01529, EC 5.1.3.1). Catalysed by ribulose-phosphate 3-epimerase: HPOKI112_07875.
5) D-Ribulose 5-phosphate <=> D-Ribose 5-phosphate. D-Ribose 5-phosphate <=> D-Ribulose 5-phosphate (R01056, EC 5.3.1.6). Catalysed by ribose 5-phosphate isomerase B: HPOKI112_04175.

## Reaction sequence 2
1) beta-D-Glucose 6-phosphate => D-Glucono-1,5-lactone 6-phosphate. beta-D-Glucose 6-phosphate + NADP+ <=> D-Glucono-1,5-lactone 6-phosphate + NADPH + H+ (R02736, EC 1.1.1.363, 1.1.1.49). Catalysed by glucose-6-phosphate 1-dehydrogenase: HPOKI112_05815.
2) D-Glucono-1,5-lactone 6-phosphate => 6-Phospho-D-gluconate. D-Glucono-1,5-lactone 6-phosphate + H2O <=> 6-Phospho-D-gluconate (R02035, EC 3.1.1.31). Catalysed by 6-phosphogluconolactonase: HPOKI112_05820.
3) 6-Phospho-D-gluconate => 2-Dehydro-3-deoxy-6-phospho-D-gluconate. 6-Phospho-D-gluconate <=> 2-Dehydro-3-deoxy-6-phospho-D-gluconate + H2O (R02036, EC 4.2.1.12). Catalysed by phosphogluconate dehydratase: HPOKI112_05810.
4) 2-Dehydro-3-deoxy-6-phospho-D-gluconate <=> D-Glyceraldehyde 3-phosphate + Pyruvate (R05605, EC 4.1.2.14). Catalysed by 2-dehydro-3-deoxyphosphogluconate aldolase / (4S)-4-hydroxy-2-oxoglutarate aldolase: HPOKI112_05805.

## Reaction sequence 3 (genes listed for only part of it)
1) beta-D-Glucose 6-phosphate => D-Glucono-1,5-lactone 6-phosphate. Reaction R02736 (HPOKI112_05815), as in step 1 of reaction sequence 2. Alternatively: beta-D-Glucose 6-phosphate + NAD+ <=> D-Glucono-1,5-lactone 6-phosphate + NADH + H+ (R10907, EC 1.1.1.363). Catalysed by glucose-6-phosphate 1-dehydrogenase: HPOKI112_05815.
2) D-Glucono-1,5-lactone 6-phosphate => 6-Phospho-D-gluconate. Reaction R02035 (HPOKI112_05820), as in step 2 of reaction sequence 2.
3) 6-Phospho-D-gluconate => D-Ribulose 5-phosphate. Reaction R01528 or R10221. No gene is listed for this step.
4) D-Ribulose 5-phosphate <=> D-Xylulose 5-phosphate. Reaction R01529 (HPOKI112_07875), as in step 4 of reaction sequence 1.
5) From the product of step 3: D-Ribulose 5-phosphate <=> D-Ribose 5-phosphate. Reaction R01056 (HPOKI112_04175), as in step 5 of reaction sequence 1.
6) D-Ribose 5-phosphate + D-Xylulose 5-phosphate <=> Sedoheptulose 7-phosphate + D-Glyceraldehyde 3-phosphate. Reaction R01641 (HPOKI112_02085), as in step 3 of reaction sequence 1.
7) Sedoheptulose 7-phosphate + D-Glyceraldehyde 3-phosphate <=> D-Erythrose 4-phosphate + D-Fructose 6-phosphate. Reaction R08575 (HPOKI112_07575), as in step 2 of reaction sequence 1.
8) D-Erythrose 4-phosphate + D-Xylulose 5-phosphate <=> D-Fructose 6-phosphate + D-Glyceraldehyde 3-phosphate. Reaction R01067 (HPOKI112_02085), as in step 1 of reaction sequence 1.
9) D-Fructose 6-phosphate <=> alpha-D-Glucose 6-phosphate. alpha-D-Glucose 6-phosphate <=> D-Fructose 6-phosphate (R13199, EC 5.3.1.9). Catalysed by glucose-6-phosphate isomerase: HPOKI112_06170.
10) alpha-D-Glucose 6-phosphate <=> beta-D-Glucose 6-phosphate (R02739, EC 5.3.1.9). Catalysed by glucose-6-phosphate isomerase: HPOKI112_06170.

## Further reactions
  D-Fructose 1,6-bisphosphate <=> D-Glyceraldehyde 3-phosphate. D-Fructose 1,6-bisphosphate <=> Glycerone phosphate + D-Glyceraldehyde 3-phosphate (R01068, EC 4.1.2.13). Catalysed by fructose-bisphosphate aldolase, class II: HPOKI112_01180.
  D-Ribose 5-phosphate <=> 5-Phospho-alpha-D-ribose 1-diphosphate. ATP + D-Ribose 5-phosphate <=> AMP + 5-Phospho-alpha-D-ribose 1-diphosphate (R01049, EC 2.7.6.1). Catalysed by ribose-phosphate pyrophosphokinase: HPOKI112_03335.
  D-Fructose 1,6-bisphosphate => D-Fructose 6-phosphate. D-Fructose 1,6-bisphosphate + H2O <=> D-Fructose 6-phosphate + Orthophosphate (R00762, EC 3.1.3.11). Catalysed by fructose-1,6-bisphosphatase I: HPOKI112_07880.
  alpha-D-Glucose 6-phosphate <=> beta-D-Fructose 6-phosphate (R02740, EC 5.3.1.9). Catalysed by glucose-6-phosphate isomerase: HPOKI112_06170.
  alpha-D-Ribose 1-phosphate <=> D-Ribose 5-phosphate (R01057, EC 5.4.2.2, 5.4.2.7). Catalysed by phosphopentomutase: HPOKI112_06235; phosphomannomutase / phosphoglucomutase: HPOKI112_06775.
  2-Deoxy-D-ribose 1-phosphate <=> 2-Deoxy-D-ribose 5-phosphate (R02749, EC 5.4.2.7). Catalysed by phosphopentomutase: HPOKI112_06235.

The pathway described above: Pentose phosphate pathway - Helicobacter pylori oki112
KEGG pathway hpyc00030
Class: Metabolism > Carbohydrate metabolism

The pentose phosphate pathway is a process of glucose turnover that produces NADPH as reducing equivalents and pentoses as essential parts of nucleotides. There are two different phases in the pathway. One is irreversible oxidative phase in which glucose-6P is converted to ribulose-5P by oxidative decarboxylation, and NADPH is generated. The other is reversible non-oxidative phase in which phosphorylated sugars are interconverted to generate xylulose-5P, ribulose-5P, and ribose-5P. Phosphoribosyl pyrophosphate (PRPP) formed from ribose-5P is an activated compound used in the biosynthesis of histidine and purine/pyrimidine nucleotides. This pathway map also shows the Entner-Doudoroff pathway where 6-P-gluconate is dehydrated and then cleaved into pyruvate and glyceraldehyde-3P.

## Modules complete in this genome
  PRPP biosynthesis, ribose-5P => PRPP (M00005)
  Pentose phosphate pathway, non-oxidative phase, fructose-6P => ribose-5P (M00007)
  Entner-Doudoroff pathway, glucose-6P => glyceraldehyde-3P + pyruvate (M00008)
